# Integrated stress response (ISR) signaling pathway - Brucella suis VBI22
KEGG pathway bsv04156
Organism: Brucella suis VBI22 (Prokaryotes > Bacteria > Alphaproteobacteria > Brucella)
Derived from the reference map by orthology, which does not show that the pathway is active here.
Class: Cellular Processes > Cell growth and death

## Genes
BSVBI22_At27: tRNA-Met [K14230]
BSVBI22_At28: tRNA-Met [K14230]
BSVBI22_At31: tRNA-Met [K14230]
BSVBI22_At36: tRNA-Met [K14230]
tRNA-Met-5 (BSVBI22_Bt12): tRNA-Met [K14230]
dnaK (BSVBI22_A2121): molecular chaperone DnaK [K04043]
groEL (BSVBI22_B0191): chaperonin GroEL [K04077; EC 5.6.1.7]
BSVBI22_A1987: cation transport protein, putative [K07232; EC 4.3.2.7]
